One subsystem of SRR9220393.asm1 (Gibbons-Lab/2021_microbiome_course_data), a genome-scale metabolic model of an organism or community that the file does not name: 9 reactions and 15 genes.
The model file names no subsystems; reactions are grouped by the subsystem or pathway that their identifiers have in BiGG, VMH, KEGG or MetaCyc, so a group may be only a fragment of its pathway.

1. A6PAG
   ATP + D-Galactose => ADP + D-Galactose 6-phosphate + H+  (cytosol)
   Genes: k141_199_26

2. A6PAG2
   ATP + Beta D-Galactose => ADP + D-Galactose 6-phosphate + H+  (cytosol)
   Genes: k141_199_26

3. CD6P
   CTP + D-Fructose 6-phosphate => CDP + D-Fructose 1,6-bisphosphate + H+  (cytosol)
   Genes: k141_4_18

4. D Fructose 1 phosphate D glyceraldehyde 3 phosphate lyase, EC 4.1.2.13
   D-Fructose 1-phosphate <=> Dihydroxyacetone phosphate + D-Glyceraldehyde  (cytosol)
   Genes: k141_137_13 or k141_198_3 or k141_201_41 or k141_202_3 or k141_256_7

5. ID6P
   D-Fructose 6-phosphate + ITP => D-Fructose 1,6-bisphosphate + H+ + IDP  (cytosol)
   Genes: k141_4_18

6. Mannose 1 phosphate guanylyltransferase, EC 2.7.7.13
   GTP + H+ + D-Mannose 1-phosphate => GDP-D-mannose + Diphosphate  (cytosol)
   Genes: k141_130_89 or k141_174_44 or k141_174_54

7. L-rhamnose transport via proton symport
   H+ [extracellular space] + L-Rhamnose [extracellular space] => H+ [cytosol] + L-Rhamnose [cytosol]
   Genes: k141_102_83

8. D sorbitol dehydrogenase  D fructose producing, EC 1.1.1.14, 1.1.1.15
   NAD+ + D-Sorbitol => D-Fructose + H+ + NADH  (cytosol)
   Genes: k141_102_82 or k141_102_84 or k141_256_47 or k141_9_33

9. UTP:D-fructose-6-phosphate 1-phosphotransferase EC:2.7.1.11
   D-Fructose 6-phosphate + UTP => D-Fructose 1,6-bisphosphate + H+ + UDP  (cytosol)
   Genes: k141_4_18

Genes: k141_199_26, k141_4_18, k141_137_13, k141_198_3, k141_201_41, k141_202_3, k141_256_7, k141_130_89, k141_174_44, k141_174_54, k141_102_83, k141_102_82, k141_102_84, k141_256_47, k141_9_33

Subsystem: Fructose and mannose metabolism